One subsystem of Gut microbiome atlas model msp_0551, a genome-scale metabolic model of [Eubacterium] sp. CAG:192 (metagenomic species pangenome msp_0551): 164 reactions.
The model file names no subsystems; reactions are grouped by the subsystem or pathway that their identifiers have in BiGG, VMH, KEGG or MetaCyc, so a group may be only a fragment of its pathway.

- Cl- [boundary] ⇌ Cl- [cytosol]. t_Cl, no gene assigned.
- Sulfate [boundary] ⇌ Sulfate [cytosol]. t_Sulfate, no gene assigned.
- Cu2+ [boundary] ⇌ Cu2+ [cytosol]. t_Cu2+, no gene assigned.
- Mg [boundary] ⇌ Mg [cytosol]. t_Mg, no gene assigned.
- Ca2+ [boundary] ⇌ Ca2+ [cytosol]. t_Ca2+, no gene assigned.
- NH3 [boundary] ⇌ NH3 [cytosol]. t_NH3, no gene assigned.
- H2O [boundary] ⇌ H2O [cytosol]. t_H2O, no gene assigned.
- Biomass [boundary] ⇌ Biomass [cytosol]. t_Biomass, no gene assigned.
- Butyrate [boundary] ⇌ Butyrate [cytosol]. t_Butyrate, no gene assigned.
- D-Lactate [boundary] ⇌ D-Lactate [cytosol]. t_D-Lactate, no gene assigned.
- Ethanol [boundary] ⇌ Ethanol [cytosol]. t_Ethanol, no gene assigned.
- Formate [boundary] ⇌ Formate [cytosol]. t_Formate, no gene assigned.
- H2 [boundary] ⇌ H2 [cytosol]. t_H2, no gene assigned.
- L-Lactate [boundary] ⇌ L-Lactate [cytosol]. t_L-Lactate, no gene assigned.
- Nitrite [boundary] ⇌ Nitrite [cytosol]. t_Nitrite, no gene assigned.
- Phosphate [boundary] ⇌ Phosphate [cytosol]. t_Phosphate, no gene assigned.
- Propionate [boundary] ⇌ Propionate [cytosol]. t_Propionate, no gene assigned.
- O2 [boundary] ⇌ O2 [cytosol]. t_O2, no gene assigned.
- D-Glucose [boundary] ⇌ D-Glucose [cytosol]. t_D-Glucose, no gene assigned.
- CO2 [boundary] ⇌ CO2 [cytosol]. t_CO2, no gene assigned.
- Acetate [boundary] ⇌ Acetate [cytosol]. t_Acetate, no gene assigned.
- Succinate [boundary] ⇌ Succinate [cytosol]. t_Succinate, no gene assigned.
- (S,S)-2,3-Butanediol [boundary] ⇌ (S,S)-2,3-Butanediol [cytosol]. t_(S,S)-2,3-Butanediol, no gene assigned.
- H2S [boundary] ⇌ H2S [cytosol]. t_H2S, no gene assigned.
- Fe2+ [boundary] ⇌ Fe2+ [cytosol]. t_Fe2, no gene assigned.
- fe3 [boundary] ⇌ fe3 [cytosol]. t_fe3, no gene assigned.
- Acetaldehyde [boundary] ⇌ Acetaldehyde [cytosol]. t_Acetaldehyde, no gene assigned.
- Adenosine [boundary] ⇌ Adenosine [cytosol]. t_Adenosine, no gene assigned.
- AMP [boundary] ⇌ AMP [cytosol]. t_AMP, no gene assigned.
- Amylotriose [boundary] ⇌ Amylotriose [cytosol]. t_Amylotriose, no gene assigned.
- BIOT [boundary] ⇌ BIOT [cytosol]. t_BIOT, no gene assigned.
- Choline [boundary] ⇌ Choline [cytosol]. t_Choline, no gene assigned.
- Cytidine [boundary] ⇌ Cytidine [cytosol]. t_Cytidine, no gene assigned.
- Cytosine [boundary] ⇌ Cytosine [cytosol]. t_Cytosine, no gene assigned.
- D-Alanine [boundary] ⇌ D-Alanine [cytosol]. t_DAlanine, no gene assigned.
- Deoxyadenosine [boundary] ⇌ Deoxyadenosine [cytosol]. t_Deoxyadenosine, no gene assigned.
- Deoxyguanosine [boundary] ⇌ Deoxyguanosine [cytosol]. t_Deoxyguanosine, no gene assigned.
- Deoxyinosine [boundary] ⇌ Deoxyinosine [cytosol]. t_Deoxyinosine, no gene assigned.
- Deoxyuridine [boundary] ⇌ Deoxyuridine [cytosol]. t_Deoxyuridine, no gene assigned.
- D-Ribose [boundary] ⇌ D-Ribose [cytosol]. t_DRibose, no gene assigned.
- D-Serine [boundary] ⇌ D-Serine [cytosol]. t_DSerine, no gene assigned.
- Glycerol [boundary] ⇌ Glycerol [cytosol]. t_Glycerol, no gene assigned.
- GSH [boundary] ⇌ GSH [cytosol]. t_GSH, no gene assigned.
- Guanine [boundary] ⇌ Guanine [cytosol]. t_Guanine, no gene assigned.
- H2S2O3 [boundary] ⇌ H2S2O3 [cytosol]. t_H2S2O3, no gene assigned.
- Heme [boundary] ⇌ Heme [cytosol]. t_Heme, no gene assigned.
- Homocysteine [boundary] ⇌ Homocysteine [cytosol]. t_Homocysteine, no gene assigned.
- HYXN [boundary] ⇌ HYXN [cytosol]. t_HYXN, no gene assigned.
- Inosine [boundary] ⇌ Inosine [cytosol]. t_Inosine, no gene assigned.
- LACT [boundary] ⇌ LACT [cytosol]. t_LACT, no gene assigned.
- L-Alanine [boundary] ⇌ L-Alanine [cytosol]. t_LAlanine, no gene assigned.
- L-Arabinose [boundary] ⇌ L-Arabinose [cytosol]. t_LArabinose, no gene assigned.
- L-Arginine [boundary] ⇌ L-Arginine [cytosol]. t_LArginine, no gene assigned.
- L-Asparagine [boundary] ⇌ L-Asparagine [cytosol]. t_LAsparagine, no gene assigned.
- L-Aspartate [boundary] ⇌ L-Aspartate [cytosol]. t_LAspartate, no gene assigned.
- L-Cysteine [boundary] ⇌ L-Cysteine [cytosol]. t_LCysteine, no gene assigned.
- L-Glutamate [boundary] ⇌ L-Glutamate [cytosol]. t_LGlutamate, no gene assigned.
- L-Glutamine [boundary] ⇌ L-Glutamine [cytosol]. t_LGlutamine, no gene assigned.
- L-Histidine [boundary] ⇌ L-Histidine [cytosol]. t_LHistidine, no gene assigned.
- L-Inositol [boundary] ⇌ L-Inositol [cytosol]. t_LInositol, no gene assigned.
- L-Isoleucine [boundary] ⇌ L-Isoleucine [cytosol]. t_LIsoleucine, no gene assigned.
- L-Leucine [boundary] ⇌ L-Leucine [cytosol]. t_LLeucine, no gene assigned.
- L-Lysine [boundary] ⇌ L-Lysine [cytosol]. t_LLysine, no gene assigned.
- L-Methionine [boundary] ⇌ L-Methionine [cytosol]. t_LMethionine, no gene assigned.
- L-Phenylalanine [boundary] ⇌ L-Phenylalanine [cytosol]. t_LPhenylalanine, no gene assigned.
- L-Threonine [boundary] ⇌ L-Threonine [cytosol]. t_LThreonine, no gene assigned.
- L-Tryptophan [boundary] ⇌ L-Tryptophan [cytosol]. t_LTryptophan, no gene assigned.
- L-Tyrosine [boundary] ⇌ L-Tyrosine [cytosol]. t_LTyrosine, no gene assigned.
- L-Valine [boundary] ⇌ L-Valine [cytosol]. t_LValine, no gene assigned.
- Maltose [boundary] ⇌ Maltose [cytosol]. t_Maltose, no gene assigned.
- Niacin [boundary] ⇌ Niacin [cytosol]. t_Niacin, no gene assigned.
- Ornithine [boundary] ⇌ Ornithine [cytosol]. t_Ornithine, no gene assigned.
- PPi [boundary] ⇌ PPi [cytosol]. t_PPi, no gene assigned.
- Pyridoxol [boundary] ⇌ Pyridoxol [cytosol]. t_Pyridoxol, no gene assigned.
- XAN [boundary] ⇌ XAN [cytosol]. t_XAN, no gene assigned.
- 1,3-Propanediol [boundary] ⇌ 1,3-Propanediol [cytosol]. t_1,3Propanediol, no gene assigned.
- 5'-Deoxyadenosine [boundary] ⇌ 5'-Deoxyadenosine [cytosol]. t_5Deoxyadenosine, no gene assigned.
- Acetoacetate [boundary] ⇌ Acetoacetate [cytosol]. t_Acetoacetate, no gene assigned.
- Calomide [boundary] ⇌ Calomide [cytosol]. t_Calomide, no gene assigned.
- Cbl [boundary] ⇌ Cbl [cytosol]. t_Cbl, no gene assigned.
- Citrate [boundary] ⇌ Citrate [cytosol]. t_Citrate, no gene assigned.
- Cys-Gly [boundary] ⇌ Cys-Gly [cytosol]. t_CysGly, no gene assigned.
- Dulcose [boundary] ⇌ Dulcose [cytosol]. t_Dulcose, no gene assigned.
- Glycine [boundary] ⇌ Glycine [cytosol]. t_Glycine, no gene assigned.
- Glycolaldehyde [boundary] ⇌ Glycolaldehyde [cytosol]. t_Glycolaldehyde, no gene assigned.
- L-Proline [boundary] ⇌ L-Proline [cytosol]. t_LProline, no gene assigned.
- Maltohexaose [boundary] ⇌ Maltohexaose [cytosol]. t_Maltohexaose, no gene assigned.
- Methanol [boundary] ⇌ Methanol [cytosol]. t_Methanol, no gene assigned.
- N-Acetyl-D-glucosamine [boundary] ⇌ N-Acetyl-D-glucosamine [cytosol]. t_NAcetylDglucosamine, no gene assigned.
- PM [boundary] ⇌ PM [cytosol]. t_PM, no gene assigned.
- Putrescine [boundary] ⇌ Putrescine [cytosol]. t_Putrescine, no gene assigned.
- Pyridoxal [boundary] ⇌ Pyridoxal [cytosol]. t_Pyridoxal, no gene assigned.
- Riboflavin [boundary] ⇌ Riboflavin [cytosol]. t_Riboflavin, no gene assigned.
- Salicin [boundary] ⇌ Salicin [cytosol]. t_Salicin, no gene assigned.
- Sorbitol [boundary] ⇌ Sorbitol [cytosol]. t_Sorbitol, no gene assigned.
- Spermidine [boundary] ⇌ Spermidine [cytosol]. t_Spermidine, no gene assigned.
- Sucrose [boundary] ⇌ Sucrose [cytosol]. t_Sucrose, no gene assigned.
- Taurine [boundary] ⇌ Taurine [cytosol]. t_Taurine, no gene assigned.
- Thiamin [boundary] ⇌ Thiamin [cytosol]. t_Thiamin, no gene assigned.
- Thymidine [boundary] ⇌ Thymidine [cytosol]. t_Thymidine, no gene assigned.
- Thyminose [boundary] ⇌ Thyminose [cytosol]. t_Thyminose, no gene assigned.
- TRHL [boundary] ⇌ TRHL [cytosol]. t_TRHL, no gene assigned.
- Uracil [boundary] ⇌ Uracil [cytosol]. t_Uracil, no gene assigned.
- Uridine [boundary] ⇌ Uridine [cytosol]. t_Uridine, no gene assigned.
- Ursin [boundary] ⇌ Ursin [cytosol]. t_Ursin, no gene assigned.
- Mn2+ [boundary] ⇌ Mn2+ [cytosol]. t_Mn2+, no gene assigned.
- Formaldehyde [boundary] ⇌ Formaldehyde [cytosol]. t_Formaldehyde, no gene assigned.
- Fumarate [boundary] ⇌ Fumarate [cytosol]. t_Fumarate, no gene assigned.
- Oxidized glutathione [boundary] ⇌ Oxidized glutathione [cytosol]. t_Oxidized glutathione, no gene assigned.
- Adenine [boundary] ⇌ Adenine [cytosol]. t_Adenine, no gene assigned.
- Nicotinamide [boundary] ⇌ Nicotinamide [cytosol]. t_Nicotinamide, no gene assigned.
- 4-Hydroxybenzoate [boundary] ⇌ 4-Hydroxybenzoate [cytosol]. t_4-Hydroxybenzoate, no gene assigned.
- Co2+ [boundary] ⇌ Co2+ [cytosol]. t_Co2+, no gene assigned.
- D-Glutamate [boundary] ⇌ D-Glutamate [cytosol]. t_D-Glutamate, no gene assigned.
- Nitrate [boundary] ⇌ Nitrate [cytosol]. t_Nitrate, no gene assigned.
- Chorismate [boundary] ⇌ Chorismate [cytosol]. t_Chorismate, no gene assigned.
- Folate [boundary] ⇌ Folate [cytosol]. t_Folate, no gene assigned.
- N-Acetyl-D-mannosamine [boundary] ⇌ N-Acetyl-D-mannosamine [cytosol]. t_N-Acetyl-D-mannosamine, no gene assigned.
- Siroheme [boundary] ⇌ Siroheme [cytosol]. t_Siroheme, no gene assigned.
- Selenate [boundary] ⇌ Selenate [cytosol]. t_Selenate, no gene assigned.
- Menaquinone 7 [boundary] ⇌ Menaquinone 7 [cytosol]. t_Menaquinone 7, no gene assigned.
- NADH [cytosol] + 5 H+ [cytosol] + Menaquinone 7 [cytosol] → NAD [cytosol] + mql7 [cytosol] + 4 H+ [extracellularC]. NADH dehydrogenase (menaquinone-7 & 4 protons) (EC 1.6.5.3), no gene assigned.
- NADH [cytosol] + 3 H+ [cytosol] + Menaquinone 7 [cytosol] → NAD [cytosol] + mql7 [cytosol] + 2 H+ [extracellularC]. NADH dehydrogenase (Menaquinone 7 & 2 protons), no gene assigned.
- 2-Demethylmenaquinone 8 [boundary] ⇌ 2-Demethylmenaquinone 8 [cytosol]. t_2-Demethylmenaquinone 8, no gene assigned.
- NADH [cytosol] + 2-Demethylmenaquinone 8 [cytosol] + H+ [extracellularC] → NAD [cytosol] + 2-Demethylmenaquinol 8 [cytosol]. NADH dehydrogenase (demethylmenaquinone-8 & 3 protons) (periplasm) (EC 1.6.5.3), no gene assigned.
- NADH [cytosol] + 3.8 H+ [cytosol] + 2-Demethylmenaquinone 8 [cytosol] → NAD [cytosol] + 2-Demethylmenaquinol 8 [cytosol] + 2.8 H+ [extracellularC]. NADH dehydrogenase (demethylmenaquinone-8 & 2.8 protons) (EC 1.6.5.3), no gene assigned.
- Menaquinone 8 [boundary] ⇌ Menaquinone 8 [cytosol]. t_Menaquinone 8, no gene assigned.
- NADH [cytosol] + 4 H+ [cytosol] + Menaquinone 8 [cytosol] → NAD [cytosol] + Menaquinol 8 [cytosol] + 3 H+ [extracellularC]. NADH dehydrogenase (menaquinone-8 & 3 protons) (periplasm) (EC 1.6.5.3), no gene assigned.
- NADH [cytosol] + 3 H+ [cytosol] + Menaquinone 8 [cytosol] → NAD [cytosol] + Menaquinol 8 [cytosol] + 2 H+ [extracellularC]. NADH dehydrogenase (menaquinone-8 & 2 protons) (EC 1.6.5.3), no gene assigned.
- Ubiquinone-8 [boundary] ⇌ Ubiquinone-8 [cytosol]. t_Ubiquinone-8, no gene assigned.
- 2-Oxobutyrate [boundary] ⇌ 2-Oxobutyrate [cytosol]. t_2-Oxobutyrate, no gene assigned.
- 3MOP [boundary] ⇌ 3MOP [cytosol]. t_3MOP, no gene assigned.
- ABEE [boundary] ⇌ ABEE [cytosol]. t_ABEE, no gene assigned.
- Neu5Ac [boundary] ⇌ Neu5Ac [cytosol]. t_Neu5Ac, no gene assigned.
- Glycerol-3-phosphate [boundary] ⇌ Glycerol-3-phosphate [cytosol]. t_Glycerol-3-phosphate, no gene assigned.
- H+ [boundary] ⇌ H+ [cytosol]. t_H+, no gene assigned.
- indol [boundary] ⇌ indol [cytosol]. t_indol, no gene assigned.
- Nicotinamide ribonucleotide [boundary] ⇌ Nicotinamide ribonucleotide [cytosol]. t_Nicotinamide ribonucleotide, no gene assigned.
- PAN [boundary] ⇌ PAN [cytosol]. t_PAN, no gene assigned.
- Pyridoxal phosphate [boundary] ⇌ Pyridoxal phosphate [cytosol]. t_Pyridoxal phosphate, no gene assigned.
- Zn2+ [boundary] ⇌ Zn2+ [cytosol]. t_Zn2+, no gene assigned.
- 1,2-Diacyl-sn-glycerol dioctadecanoyl [boundary] ⇌ 1,2-Diacyl-sn-glycerol dioctadecanoyl [cytosol]. t_1,2-Diacyl-sn-glycerol dioctadecanoyl, no gene assigned.
- meso-2,6-Diaminopimelate [boundary] ⇌ meso-2,6-Diaminopimelate [cytosol]. t_meso-2,6-Diaminopimelate, no gene assigned.
- L-Serine [boundary] ⇌ L-Serine [cytosol]. t_L-Serine, no gene assigned.
- D-Fructose [boundary] ⇌ D-Fructose [cytosol]. t_D-Fructose, no gene assigned.
- D-Mannose [boundary] ⇌ D-Mannose [cytosol]. t_D-Mannose, no gene assigned.
- Oxalate [boundary] ⇌ Oxalate [cytosol]. t_Oxalate, no gene assigned.
- beta D-Galactose [boundary] ⇌ beta D-Galactose [cytosol]. t_beta D-Galactose, no gene assigned.
- L-Fucose [boundary] ⇌ L-Fucose [cytosol]. t_L-Fucose, no gene assigned.
- Arabinan [boundary] ⇌ Arabinan [cytosol]. t_Arabinan, no gene assigned.
- Starch [boundary] ⇌ Starch [cytosol]. t_Starch, no gene assigned.
- octanoate [boundary] ⇌ octanoate [cytosol]. t_octanoate, no gene assigned.
- Melibiose [boundary] ⇌ Melibiose [cytosol]. t_Melibiose, no gene assigned.
- Amylose [boundary] ⇌ Amylose [cytosol]. t_Amylose, no gene assigned.
- Melitose [boundary] ⇌ Melitose [cytosol]. t_Raffinose_Melitose, no gene assigned.
- Isovaleric acid [boundary] ⇌ Isovaleric acid [cytosol]. t_Isovaleric_acid, no gene assigned.
- H2O2 [boundary] ⇌ H2O2 [cytosol]. t_H2O2, no gene assigned.
- NO [boundary] ⇌ NO [cytosol]. t_Nitric_oxide, no gene assigned.
- NADH [cytosol] + 4 H+ [cytosol] + Ubiquinone-8 [cytosol] → NAD [cytosol] + Ubiquinol-8 [cytosol] + 3 H+ [extracellularC]. NADH dehydrogenase (ubiquinone-8 & 3 protons) (periplasm) (EC 1.6.5.3), no gene assigned.
- QH2 [cytosol] → Q [cytosol] + 2 H+ [extracellularC]. NADH:ubiquinone oxidoreductase (EC 1.6.5.3, 1.6.99.3), no gene assigned.
- NADH [cytosol] + 5 H+ [cytosol] + Ubiquinone-8 [cytosol] → NAD [cytosol] + Ubiquinol-8 [cytosol] + 4 H+ [extracellularC]. NADH dehydrogenase (ubiquinone-8 & 4 protons) (EC 1.6.5.3), no gene assigned.
- NADH [cytosol] + 5 H+ [cytosol] + methylmenaquinone 7 [cytosol] → NAD [cytosol] + methymenaquinol 7 [cytosol] + 4 H+ [extracellularC]. NADH dehydrogenase (methylmenaquinone-7 & 4 protons) (EC 1.6.5.3), no gene assigned.
- NADH [cytosol] + 4.5 H+ [cytosol] + Ubiquinone-8 [cytosol] → NAD [cytosol] + Ubiquinol-8 [cytosol] + 3.5 H+ [extracellularC]. NADH dehydrogenase (ubiquinone-8 & 3.5 protons) (EC 1.6.5.3), no gene assigned.
- Sulfite [boundary] ⇌ Sulfite [cytosol]. t_Sulfite, no gene assigned.

Subsystem: Transport